A KEGG organism pathway
Organism: Magallana angulata (Portugese oyster) (Eukaryotes > Animals > other Protostomes > Mollusks) (part 2 of 11)
Projected from a reference pathway through KEGG orthologs, so not all of it need apply to this organism.

[Reaction sequence 6]
1) alpha-D-Glucose <=> alpha-D-Glucose 6-phosphate. ATP + alpha-D-Glucose <=> ADP + alpha-D-Glucose 6-phosphate (R01786, EC 2.7.1.1). Catalysed by hexokinase: 128180407, 128180729, 128182016. Alternatively: alpha-D-Glucose + ADP <=> alpha-D-Glucose 6-phosphate + AMP (R09085, EC 2.7.1.147). Catalysed by ADP-dependent glucokinase: 128175430, 128176124.
2) alpha-D-Glucose 6-phosphate <=> D-Fructose 6-phosphate. Reaction R13199 (128188543), as in step 9 of reaction sequence 5.
3) D-Fructose 6-phosphate <=> D-Fructose 1,6-bisphosphate. ATP + D-Fructose 6-phosphate <=> ADP + D-Fructose 1,6-bisphosphate (R00756, EC 2.7.1.11). Catalysed by 6-phosphofructokinase 1: 128163475.
4) D-Fructose 1,6-bisphosphate <=> Glycerone phosphate + D-Glyceraldehyde 3-phosphate (R01068, EC 4.1.2.13). Catalysed by fructose-bisphosphate aldolase, class I: 128188148, 128190362.
5) Glycerone phosphate <=> D-Glyceraldehyde 3-phosphate. D-Glyceraldehyde 3-phosphate <=> Glycerone phosphate (R01015, EC 5.3.1.1). Catalysed by triosephosphate isomerase (TIM): 128188075.
6) D-Glyceraldehyde 3-phosphate <=> 3-Phospho-D-glyceroyl phosphate. D-Glyceraldehyde 3-phosphate + Orthophosphate + NAD+ <=> 3-Phospho-D-glyceroyl phosphate + NADH + H+ (R01061, EC 1.2.1.12). Catalysed by glyceraldehyde 3-phosphate dehydrogenase (phosphorylating): 128162384.
7) 3-Phospho-D-glyceroyl phosphate <=> 3-Phospho-D-glycerate. ATP + 3-Phospho-D-glycerate <=> ADP + 3-Phospho-D-glyceroyl phosphate (R01512, EC 2.7.2.3). Catalysed by phosphoglycerate kinase: 128156802.
8) 3-Phospho-D-glycerate <=> 2-Phospho-D-glycerate. 2-Phospho-D-glycerate <=> 3-Phospho-D-glycerate (R01518, EC 5.4.2.11). Catalysed by 2,3-bisphosphoglycerate-dependent phosphoglycerate mutase: 128180855.
9) 2-Phospho-D-glycerate <=> Phosphoenolpyruvate. 2-Phospho-D-glycerate <=> Phosphoenolpyruvate + H2O (R00658, EC 4.2.1.11). Catalysed by enolase 4: 128180723.
10) Phosphoenolpyruvate <=> Pyruvate. ATP + Pyruvate <=> ADP + Phosphoenolpyruvate (R00200, EC 2.7.1.40). Catalysed by pyruvate kinase: 128173424, 128180726.

[Reaction sequence 7]
1) Dolichyl phosphate D-mannose + [Protein]-L-serine <=> (Man)1 (Ser/Thr)1. Dolichyl phosphate D-mannose + [Protein]-L-serine <=> Dolichyl phosphate + G13027 (R07620, EC 2.4.1.109). Catalysed by dolichyl-phosphate-mannose-protein mannosyltransferase: 128177466, 128193220.
2) (Man)1 (Ser/Thr)1 <=> (GlcNAc)1 (Man)1 (Ser/Thr)1. UDP-N-acetyl-D-glucosamine + G13027 <=> UDP + G13087 (R11407, EC 2.4.1.312). Catalysed by protein O-mannose beta-1,4-N-acetylglucosaminyltransferase: 128190486.
3) (GlcNAc)1 (Man)1 (Ser/Thr)1 <=> O-mannose core M3. G13087 + UDP-N-acetyl-D-galactosamine <=> O-mannose core M3 + UDP (R12292, EC 2.4.1.313). Catalysed by beta-1,3-N-acetylgalactosaminyltransferase 2: 128180828.
4) O-mannose core M3 <=> Phospho-core M3. O-mannose core M3 + ATP <=> Phospho-core M3 + ADP (R12293, EC 2.7.1.183). Catalysed by glycoprotein-mannosyl O6-kinase: 128179273, 128179332, 128179340, 128179403, 128179567, 128181641, 128181778, 128181924, 128182065, 128182296, 128182372, 128182407, 128182425, 128182451.
5) New starting compound: CTP + D-Ribitol 5-phosphate <=> CDP-ribitol. CTP + D-Ribitol 5-phosphate <=> Diphosphate + CDP-ribitol (R02921, EC 2.7.7.40). Catalysed by D-ribitol-5-phosphate cytidylyltransferase: 128176218.
6) CDP-ribitol + Phospho-core M3 <=> (GalNAc)1 (GlcNAc)1 (Man)1 (Rib-ol)1 (P)2 (Ser/Thr)1. Phospho-core M3 + CDP-ribitol <=> G13093 + CMP (R12294, EC 2.7.8.-). Catalysed by fukutin: 128166149.
7) (GalNAc)1 (GlcNAc)1 (Man)1 (Rib-ol)1 (P)2 (Ser/Thr)1 <=> (GalNAc)1 (GlcNAc)1 (Man)1 (Rib-ol)2 (P)3 (Ser/Thr)1. G13093 + CDP-ribitol <=> G13094 + CMP (R12295, EC 2.7.8.-). Catalysed by fukutin-related protein: 128178111.
8) (GalNAc)1 (GlcNAc)1 (Man)1 (Rib-ol)2 (P)3 (Ser/Thr)1 <=> (GalNAc)1 (GlcNAc)1 (Man)1 (Rib-ol)2 (Xyl)1 (P)3 (Ser/Thr)1. UDP-D-xylose + G13094 <=> UDP + G13095 (R12244, EC 2.4.2.61). Catalysed by alpha-dystroglycan beta1,4-xylosyltransferase: 128159850, 128160148.
9) (GalNAc)1 (GlcNAc)1 (Man)1 (Rib-ol)2 (Xyl)1 (P)3 (Ser/Thr)1 <=> (GalNAc)1 (GlcA)1 (GlcNAc)1 (Man)1 (Rib-ol)2 (Xyl)1 (P)3 (Ser/Thr)1. G13095 + UDP-D-glucuronate <=> G13096 + UDP (R12296, EC 2.4.1.-). Catalysed by beta-1,4-glucuronyltransferase 1: 128177522.
10) (GalNAc)1 (GlcA)1 (GlcNAc)1 (Man)1 (Rib-ol)2 (Xyl)1 (P)3 (Ser/Thr)1 <=> (GalNAc)1 (GlcA)1 (GlcNAc)1 (Man)1 (Rib-ol)2 (Xyl)2 (P)3 (Ser/Thr)1. G13096 + UDP-D-xylose <=> G13097 + UDP (R12297, EC 2.4.2.-). Catalysed by glycosyltransferase-like protein LARGE: 128178514.
11) (GalNAc)1 (GlcA)1 (GlcNAc)1 (Man)1 (Rib-ol)2 (Xyl)2 (P)3 (Ser/Thr)1 <=> (GalNAc)1 (GlcA)2 (GlcNAc)1 (Man)1 (Rib-ol)2 (Xyl)2 (P)3 (Ser/Thr)1. G13097 + UDP-D-glucuronate <=> G13098 + UDP (R12298, EC 2.4.1.-). Catalysed by glycosyltransferase-like protein LARGE: 128178514.

[Reaction sequence 8 (genes listed for only part of it)]
1) 5-Phospho-alpha-D-ribose 1-diphosphate + L-Glutamine <=> 5-Phosphoribosylamine. 5-Phosphoribosylamine + Diphosphate + L-Glutamate <=> L-Glutamine + 5-Phospho-alpha-D-ribose 1-diphosphate + H2O (R01072, EC 2.4.2.14). Catalysed by amidophosphoribosyltransferase: 128193131.
2) 5-Phosphoribosylamine <=> 5'-Phosphoribosylglycinamide. ATP + 5-Phosphoribosylamine + Glycine <=> ADP + Orthophosphate + 5'-Phosphoribosylglycinamide (R04144, EC 6.3.4.13). Catalysed by phosphoribosylamine--glycine ligase / phosphoribosylglycinamide formyltransferase / phosphoribosylformylglycinamidine cyclo-ligase: 128189987.
3) 5'-Phosphoribosylglycinamide <=> 5'-Phosphoribosyl-N-formylglycinamide. 10-Formyltetrahydrofolate + 5'-Phosphoribosylglycinamide <=> Tetrahydrofolate + 5'-Phosphoribosyl-N-formylglycinamide (R04325, EC 2.1.2.2). Catalysed by phosphoribosylamine--glycine ligase / phosphoribosylglycinamide formyltransferase / phosphoribosylformylglycinamidine cyclo-ligase: 128189987.
4) 5'-Phosphoribosyl-N-formylglycinamide <=> 2-(Formamido)-N1-(5'-phosphoribosyl)acetamidine. ATP + 5'-Phosphoribosyl-N-formylglycinamide + L-Glutamine + H2O <=> ADP + Orthophosphate + 2-(Formamido)-N1-(5'-phosphoribosyl)acetamidine + L-Glutamate (R04463, EC 6.3.5.3). Catalysed by phosphoribosylformylglycinamidine synthase: 128192725.
5) 2-(Formamido)-N1-(5'-phosphoribosyl)acetamidine <=> Aminoimidazole ribotide. ATP + 2-(Formamido)-N1-(5'-phosphoribosyl)acetamidine <=> ADP + Orthophosphate + Aminoimidazole ribotide (R04208, EC 6.3.3.1). Catalysed by phosphoribosylamine--glycine ligase / phosphoribosylglycinamide formyltransferase / phosphoribosylformylglycinamidine cyclo-ligase: 128189987.
6) Aminoimidazole ribotide <=> 5-Carboxyamino-1-(5-phospho-D-ribosyl)imidazole. Reaction R07404. No gene is listed for this step.
7) 5-Carboxyamino-1-(5-phospho-D-ribosyl)imidazole <=> 1-(5-Phospho-D-ribosyl)-5-amino-4-imidazolecarboxylate. Reaction R07405. No gene is listed for this step.
* Alternative to steps 6-7: Aminoimidazole ribotide <=> 1-(5-Phospho-D-ribosyl)-5-amino-4-imidazolecarboxylate. 1-(5-Phospho-D-ribosyl)-5-amino-4-imidazolecarboxylate <=> Aminoimidazole ribotide + CO2 (R04209, EC 4.1.1.21). Catalysed by phosphoribosylaminoimidazole carboxylase / phosphoribosylaminoimidazole-succinocarboxamide synthase: 128193132.
8) 1-(5-Phospho-D-ribosyl)-5-amino-4-imidazolecarboxylate <=> 1-(5'-Phosphoribosyl)-5-amino-4-(N-succinocarboxamide)-imidazole. ATP + 1-(5-Phospho-D-ribosyl)-5-amino-4-imidazolecarboxylate + L-Aspartate <=> ADP + Orthophosphate + 1-(5'-Phosphoribosyl)-5-amino-4-(N-succinocarboxamide)-imidazole (R04591, EC 6.3.2.6). Catalysed by phosphoribosylaminoimidazole carboxylase / phosphoribosylaminoimidazole-succinocarboxamide synthase: 128193132.
9) 1-(5'-Phosphoribosyl)-5-amino-4-(N-succinocarboxamide)-imidazole <=> 1-(5'-Phosphoribosyl)-5-amino-4-imidazolecarboxamide. 1-(5'-Phosphoribosyl)-5-amino-4-(N-succinocarboxamide)-imidazole <=> Fumarate + 1-(5'-Phosphoribosyl)-5-amino-4-imidazolecarboxamide (R04559, EC 4.3.2.2). Catalysed by adenylosuccinate lyase: 128164354.
10) 1-(5'-Phosphoribosyl)-5-amino-4-imidazolecarboxamide <=> 1-(5'-Phosphoribosyl)-5-formamido-4-imidazolecarboxamide. 10-Formyltetrahydrofolate + 1-(5'-Phosphoribosyl)-5-amino-4-imidazolecarboxamide <=> Tetrahydrofolate + 1-(5'-Phosphoribosyl)-5-formamido-4-imidazolecarboxamide (R04560, EC 2.1.2.3). Catalysed by phosphoribosylaminoimidazolecarboxamide formyltransferase / IMP cyclohydrolase: 128164602.
11) 1-(5'-Phosphoribosyl)-5-formamido-4-imidazolecarboxamide <=> IMP. IMP + H2O <=> 1-(5'-Phosphoribosyl)-5-formamido-4-imidazolecarboxamide (R01127, EC 3.5.4.10). Catalysed by phosphoribosylaminoimidazolecarboxamide formyltransferase / IMP cyclohydrolase: 128164602.

[Reaction sequence 9]
1) L-Lysine <=> N6-(L-1,3-Dicarboxypropyl)-L-lysine. N6-(L-1,3-Dicarboxypropyl)-L-lysine + NADP+ + H2O <=> L-Lysine + 2-Oxoglutarate + NADPH + H+ (R00716, EC 1.5.1.8). Catalysed by alpha-aminoadipic semialdehyde synthase: 128158488.
2) N6-(L-1,3-Dicarboxypropyl)-L-lysine <=> L-2-Aminoadipate 6-semialdehyde. N6-(L-1,3-Dicarboxypropyl)-L-lysine + NAD+ + H2O <=> L-Glutamate + L-2-Aminoadipate 6-semialdehyde + NADH + H+ (R02313, EC 1.5.1.9). Catalysed by alpha-aminoadipic semialdehyde synthase: 128158488.
3) L-2-Aminoadipate 6-semialdehyde <=> L-2-Aminoadipate. L-2-Aminoadipate 6-semialdehyde + NAD+ + H2O <=> L-2-Aminoadipate + NADH + H+ (R03102, EC 1.2.1.31). Catalysed by aldehyde dehydrogenase family 7 member A1: 128178367. Alternatively: L-2-Aminoadipate 6-semialdehyde + NADP+ + H2O <=> L-2-Aminoadipate + NADPH + H+ (R03103, EC 1.2.1.31). Catalysed by aldehyde dehydrogenase family 7 member A1: 128178367.
4) L-2-Aminoadipate <=> 2-Oxoadipate. L-2-Aminoadipate + 2-Oxoglutarate <=> 2-Oxoadipate + L-Glutamate (R01939, EC 2.6.1.39). Catalysed by kynurenine/2-aminoadipate aminotransferase: 128166494.
5) 2-Oxoadipate + Enzyme N6-(lipoyl)lysine => [Dihydrolipoyllysine-residue succinyltransferase] S-glutaryldihydrolipoyllysine. 2-Oxoadipate + Enzyme N6-(lipoyl)lysine <=> [Dihydrolipoyllysine-residue succinyltransferase] S-glutaryldihydrolipoyllysine + CO2 (R01940, EC 1.2.4.-). Catalysed by 2-oxoadipate dehydrogenase E1 component: 128178410. Alternatively: 2-Oxoadipate + Thiamin diphosphate <=> 4-Carboxy-1-hydroxybutyryl-ThPP + CO2 (R13166, EC 1.2.4.-). Catalysed by 2-oxoadipate dehydrogenase E1 component: 128178410. Then: 4-Carboxy-1-hydroxybutyryl-ThPP + Enzyme N6-(lipoyl)lysine <=> [Dihydrolipoyllysine-residue succinyltransferase] S-glutaryldihydrolipoyllysine + Thiamin diphosphate (R13167, EC 1.2.4.-). Catalysed by 2-oxoadipate dehydrogenase E1 component: 128178410.
6) [Dihydrolipoyllysine-residue succinyltransferase] S-glutaryldihydrolipoyllysine => Glutaryl-CoA. Glutaryl-CoA + Enzyme N6-(dihydrolipoyl)lysine <=> CoA + [Dihydrolipoyllysine-residue succinyltransferase] S-glutaryldihydrolipoyllysine (R02571, EC 2.3.1.61). Catalysed by 2-oxoglutarate dehydrogenase E2 component (dihydrolipoamide succinyltransferase): 128178973.
* Alternative to steps 5-6: 2-Oxoadipate <=> Glutaryl-CoA. 2-Oxoadipate + CoA + NAD+ <=> Glutaryl-CoA + CO2 + NADH + H+ (R01933, EC 1.2.1.-). Catalysed by dihydrolipoyl dehydrogenase: 128159442; 2-oxoglutarate dehydrogenase E2 component (dihydrolipoamide succinyltransferase): 128178973; 2-oxoadipate dehydrogenase E1 component: 128178410.
7) New starting compound: Enzyme N6-(dihydrolipoyl)lysine <=> Enzyme N6-(lipoyl)lysine. Reaction R07618 (128159442), as in step 6 of reaction sequence 4.
8) From the product of step 6: Glutaryl-CoA <=> Crotonoyl-CoA. Glutaryl-CoA + Electron-transferring flavoprotein <=> Crotonoyl-CoA + Reduced electron-transferring flavoprotein + CO2 (R02488, EC 1.3.8.6). Catalysed by glutaryl-CoA dehydrogenase: 128168274.
9) Crotonoyl-CoA <=> (S)-3-Hydroxybutanoyl-CoA. Reaction R03026 (128166472, 128163935, 128165173), as in step 26 of reaction sequence 2.
10) (S)-3-Hydroxybutanoyl-CoA <=> Acetoacetyl-CoA. Reaction R01975 (128167580, 128163935), as in step 27 of reaction sequence 2.

[Reaction sequence 10]
1) Oxaloacetate <=> Phosphoenolpyruvate. GTP + Oxaloacetate <=> GDP + Phosphoenolpyruvate + CO2 (R00431, EC 4.1.1.32). Catalysed by phosphoenolpyruvate carboxykinase (GTP): 128188722, 128189255. Alternatively: ITP + Oxaloacetate <=> IDP + Phosphoenolpyruvate + CO2 (R00726, EC 4.1.1.32). Catalysed by phosphoenolpyruvate carboxykinase (GTP): 128188722, 128189255.
2) Phosphoenolpyruvate <=> 2-Phospho-D-glycerate. Reaction R00658 (128180723), as in step 9 of reaction sequence 6.
3) 2-Phospho-D-glycerate <=> 3-Phospho-D-glycerate. Reaction R01518 (128180855), as in step 8 of reaction sequence 6.
4) 3-Phospho-D-glycerate <=> 3-Phospho-D-glyceroyl phosphate. Reaction R01512 (128156802), as in step 7 of reaction sequence 6.
5) 3-Phospho-D-glyceroyl phosphate <=> D-Glyceraldehyde 3-phosphate. Reaction R01061 (128162384), as in step 6 of reaction sequence 6.
6) D-Glyceraldehyde 3-phosphate <=> Glycerone phosphate. Reaction R01015 (128188075), as in step 5 of reaction sequence 6.
7) Glycerone phosphate + D-Glyceraldehyde 3-phosphate <=> D-Fructose 1,6-bisphosphate. Reaction R01068 (128188148, 128190362), as in step 4 of reaction sequence 6.
8) D-Fructose 1,6-bisphosphate <=> D-Fructose 6-phosphate. D-Fructose 1,6-bisphosphate + H2O <=> D-Fructose 6-phosphate + Orthophosphate (R00762, EC 3.1.3.11). Catalysed by fructose-1,6-bisphosphatase I: 128177987.

[Reaction sequence 11]
1) AMP <=> IMP. AMP + H2O <=> IMP + Ammonia (R00181, EC 3.5.4.6). Catalysed by AMP deaminase: 128192383.
2) IMP <=> Inosine. IMP + H2O <=> Inosine + Orthophosphate (R01126, EC 3.1.3.5). Catalysed by 5'-nucleotidase: 128166515, 128180860, 128181358, 128187211; 5'-nucleotidase: 128168807, 128186055, 128186337.
3) From the substrate of step 1: AMP <=> Adenosine. AMP + H2O <=> Adenosine + Orthophosphate (R00183, EC 3.1.3.5). Catalysed by 5'-nucleotidase: 128166515, 128180860, 128181358, 128187211; 5'-nucleotidase: 128168807, 128186055, 128186337.
4) Adenosine <=> Inosine. Adenosine + H2O <=> Inosine + Ammonia (R01560, EC 3.5.4.4). Catalysed by adenosine deaminase: 128178040, 128178063; purine-nucleoside/S-methyl-5'-thioadenosine phosphorylase / adenosine deaminase: 128178443; adenosine deaminase CECR1: 128167827, 128167828, 128171983.
5) Inosine <=> Hypoxanthine. Inosine + Orthophosphate <=> Hypoxanthine + alpha-D-Ribose 1-phosphate (R01863, EC 2.4.2.1). Catalysed by purine-nucleoside phosphorylase: 128180449, 128188641, 128189795; purine-nucleoside/S-methyl-5'-thioadenosine phosphorylase / adenosine deaminase: 128178443.
6) Hypoxanthine <=> Xanthine. Hypoxanthine + NAD+ + H2O <=> Xanthine + NADH + H+ (R01768, EC 1.17.1.4). Catalysed by xanthine dehydrogenase/oxidase: 128159000, 128160434, 128174919, 128176493, 128183107. Alternatively: Hypoxanthine + Oxygen + H2O <=> Xanthine + Hydrogen peroxide (R01769, EC 1.17.3.2). Catalysed by xanthine dehydrogenase/oxidase: 128159000, 128160434, 128174919, 128176493, 128183107.
7) Xanthine <=> Urate. Xanthine + NAD+ + H2O <=> Urate + NADH + H+ (R02103, EC 1.17.1.4). Catalysed by xanthine dehydrogenase/oxidase: 128159000, 128160434, 128174919, 128176493, 128183107. Alternatively: Xanthine + H2O + Oxygen <=> Urate + Hydrogen peroxide (R02107, EC 1.17.3.2). Catalysed by xanthine dehydrogenase/oxidase: 128159000, 128160434, 128174919, 128176493, 128183107.

[Reaction sequence 12]
1) ADP <=> dADP. dADP + Thioredoxin disulfide + H2O <=> Thioredoxin + ADP (R02017, EC 1.17.4.1). Catalysed by ribonucleoside-diphosphate reductase subunit M1: 128192082; ribonucleoside-diphosphate reductase subunit M2: 128165306.
2) dADP <=> dATP. ATP + dADP <=> ADP + dATP (R01137, EC 2.7.4.6). Catalysed by nucleoside-diphosphate kinase: 128157184, 128176757, 128180998; adenylate/nucleoside-diphosphate kinase: 128184036.
3) New starting compound: GDP <=> dGDP. dGDP + Thioredoxin disulfide + H2O <=> GDP + Thioredoxin (R02019, EC 1.17.4.1). Catalysed by ribonucleoside-diphosphate reductase subunit M1: 128192082; ribonucleoside-diphosphate reductase subunit M2: 128165306.
4) dGDP <=> dGTP. ATP + dGDP <=> ADP + dGTP (R01857, EC 2.7.4.6). Catalysed by nucleoside-diphosphate kinase: 128157184, 128176757, 128180998; adenylate/nucleoside-diphosphate kinase: 128184036.
5) New starting compound: CDP <=> dCDP. dCDP + Thioredoxin disulfide + H2O <=> Thioredoxin + CDP (R02024, EC 1.17.4.1). Catalysed by ribonucleoside-diphosphate reductase subunit M1: 128192082; ribonucleoside-diphosphate reductase subunit M2: 128165306.
6) dCDP <=> dCTP. ATP + dCDP <=> ADP + dCTP (R02326, EC 2.7.4.6). Catalysed by nucleoside-diphosphate kinase: 128157184, 128176757, 128180998; adenylate/nucleoside-diphosphate kinase: 128184036.
7) New starting compound: UDP <=> dUDP. dUDP + Thioredoxin disulfide + H2O <=> Thioredoxin + UDP (R02018, EC 1.17.4.1). Catalysed by ribonucleoside-diphosphate reductase subunit M1: 128192082; ribonucleoside-diphosphate reductase subunit M2: 128165306.
8) dUDP <=> dUTP. ATP + dUDP <=> ADP + dUTP (R02331, EC 2.7.4.6). Catalysed by nucleoside-diphosphate kinase: 128157184, 128176757, 128180998; adenylate/nucleoside-diphosphate kinase: 128184036.

[Reaction sequence 13 (genes listed for only part of it)]
1) Heparan sulfate <=> (GlcA)2 (GlcN)1 (GlcNAc)1 (LIdoA)1 (S)4. Heparan sulfate + H2O <=> Heparan sulfate + G13034 (R07811, EC 3.2.1.166). Catalysed by heparanase: 128182588, 128192569.
2) (GlcA)2 (GlcN)1 (GlcNAc)1 (LIdoA)1 (S)4 <=> (GlcA)2 (GlcN)1 (GlcNAc)1 (LIdoA)1 (S)3. G13034 + H2O <=> G13035 + Sulfate (R07812, EC 3.1.6.13). Catalysed by iduronate 2-sulfatase: 128156856.
3) (GlcA)2 (GlcN)1 (GlcNAc)1 (LIdoA)1 (S)3 <=> (GlcA)2 (GlcN)1 (GlcNAc)1 (S)3. G13035 + H2O <=> G13036 + L-Iduronic acid (R07813, EC 3.2.1.76). Catalysed by L-iduronidase: 128187106.
4) (GlcA)2 (GlcN)1 (GlcNAc)1 (S)3 <=> (GlcA)2 (GlcN)1 (GlcNAc)1 (S)2. G13036 + H2O <=> G13037 + Sulfate (R07814, EC 3.10.1.1). Catalysed by N-sulfoglucosamine sulfohydrolase: 128166634.
5) (GlcA)2 (GlcN)1 (GlcNAc)1 (S)2 <=> (GlcA)2 (GlcNAc)2 (S)2. Acetyl-CoA + G13037 <=> CoA + G13038 (R07815, EC 2.3.1.78). Catalysed by heparan-alpha-glucosaminide N-acetyltransferase: 128163234, 128164682.
6) (GlcA)2 (GlcNAc)2 (S)2 <=> (GlcA)2 (GlcNAc)1 (S)2. G13038 + H2O <=> G13039 + N-Acetyl-D-glucosamine (R07816, EC 3.2.1.50). Catalysed by alpha-N-acetylglucosaminidase: 128164899.
7) (GlcA)2 (GlcNAc)1 (S)2 <=> (GlcA)2 (GlcNAc)1 (S)1. Reaction R07817. No gene is listed for this step.
8) (GlcA)2 (GlcNAc)1 (S)1 <=> (GlcA)1 (GlcNAc)1 (S)1. G13040 + H2O <=> G09660 + D-Glucuronate (R07818, EC 3.2.1.31). Catalysed by beta-glucuronidase: 128188162.
9) (GlcA)1 (GlcNAc)1 (S)1 <=> (GlcA)1 (GlcNAc)1. G09660 + H2O <=> G02632 + Sulfate (R07819, EC 3.1.6.14). Catalysed by N-acetylglucosamine-6-sulfatase: 128157032.

[Reaction sequence 14]
1) (6Z,9Z,12Z,15Z,18Z,21Z)-Tetracosahexaenoyl-CoA => (2E,6Z,9Z,12Z,15Z,18Z,21Z)-Tetracosaheptaenoyl-CoA. (6Z,9Z,12Z,15Z,18Z,21Z)-Tetracosahexaenoyl-CoA + Oxygen <=> (2E,6Z,9Z,12Z,15Z,18Z,21Z)-Tetracosaheptaenoyl-CoA + Hydrogen peroxide (R07934, EC 1.3.3.6). Catalysed by acyl-CoA oxidase: 128157835, 128158920, 128159667, 128161258, 128186820.
2) (2E,6Z,9Z,12Z,15Z,18Z,21Z)-Tetracosaheptaenoyl-CoA => (3R,6Z,9Z,12Z,15Z,18Z,21Z)-3-Hydroxytetracosahexaenoyl-CoA. (3R,6Z,9Z,12Z,15Z,18Z,21Z)-3-Hydroxytetracosahexaenoyl-CoA <=> (2E,6Z,9Z,12Z,15Z,18Z,21Z)-Tetracosaheptaenoyl-CoA + H2O (R07935, EC 4.2.1.119). Catalysed by (3R)-3-hydroxyacyl-CoA dehydrogenase / 3a,7a,12a-trihydroxy-5b-cholest-24-enoyl-CoA hydratase / enoyl-CoA hydratase 2: 128175449.
3) (3R,6Z,9Z,12Z,15Z,18Z,21Z)-3-Hydroxytetracosahexaenoyl-CoA => (6Z,9Z,12Z,15Z,18Z,21Z)-3-Oxotetracosahexaenoyl-CoA. (3R,6Z,9Z,12Z,15Z,18Z,21Z)-3-Hydroxytetracosahexaenoyl-CoA + NAD+ <=> (6Z,9Z,12Z,15Z,18Z,21Z)-3-Oxotetracosahexaenoyl-CoA + NADH + H+ (R07936, EC 1.1.1.-). Catalysed by (3R)-3-hydroxyacyl-CoA dehydrogenase / 3a,7a,12a-trihydroxy-5b-cholest-24-enoyl-CoA hydratase / enoyl-CoA hydratase 2: 128175449.
4) (6Z,9Z,12Z,15Z,18Z,21Z)-3-Oxotetracosahexaenoyl-CoA => (4Z,7Z,10Z,13Z,16Z,19Z)-Docosahexaenoyl-CoA. (4Z,7Z,10Z,13Z,16Z,19Z)-Docosahexaenoyl-CoA + Acetyl-CoA <=> CoA + (6Z,9Z,12Z,15Z,18Z,21Z)-3-Oxotetracosahexaenoyl-CoA (R07937, EC 2.3.1.16, 2.3.1.176). Catalysed by acetyl-CoA acyltransferase 1: 128163986; sterol carrier protein 2: 128166175, 128167253.
5) New starting compound: (6Z,9Z,12Z,15Z,18Z)-Tetracosapentaenoyl-CoA => (2E,6Z,9Z,12Z,15Z,18Z)-Tetracosahexaenoyl-CoA. (6Z,9Z,12Z,15Z,18Z)-Tetracosapentaenoyl-CoA + Oxygen <=> (2E,6Z,9Z,12Z,15Z,18Z)-Tetracosahexaenoyl-CoA + Hydrogen peroxide (R07950, EC 1.3.3.6). Catalysed by acyl-CoA oxidase: 128157835, 128158920, 128159667, 128161258, 128186820.
6) (2E,6Z,9Z,12Z,15Z,18Z)-Tetracosahexaenoyl-CoA => (3R,6Z,9Z,12Z,15Z,18Z)-3-Hydroxytetracosapentaenoyl-CoA. (3R,6Z,9Z,12Z,15Z,18Z)-3-Hydroxytetracosapentaenoyl-CoA <=> (2E,6Z,9Z,12Z,15Z,18Z)-Tetracosahexaenoyl-CoA + H2O (R07951, EC 4.2.1.119). Catalysed by (3R)-3-hydroxyacyl-CoA dehydrogenase / 3a,7a,12a-trihydroxy-5b-cholest-24-enoyl-CoA hydratase / enoyl-CoA hydratase 2: 128175449.
7) (3R,6Z,9Z,12Z,15Z,18Z)-3-Hydroxytetracosapentaenoyl-CoA => (6Z,9Z,12Z,15Z,18Z)-3-Oxotetracosapentaenoyl-CoA. (3R,6Z,9Z,12Z,15Z,18Z)-3-Hydroxytetracosapentaenoyl-CoA + NAD+ <=> (6Z,9Z,12Z,15Z,18Z)-3-Oxotetracosapentaenoyl-CoA + NADH + H+ (R07952, EC 1.1.1.-). Catalysed by (3R)-3-hydroxyacyl-CoA dehydrogenase / 3a,7a,12a-trihydroxy-5b-cholest-24-enoyl-CoA hydratase / enoyl-CoA hydratase 2: 128175449.
8) (6Z,9Z,12Z,15Z,18Z)-3-Oxotetracosapentaenoyl-CoA => (4Z,7Z,10Z,13Z,16Z)-Docosapentaenoyl-CoA. (4Z,7Z,10Z,13Z,16Z)-Docosapentaenoyl-CoA + Acetyl-CoA <=> CoA + (6Z,9Z,12Z,15Z,18Z)-3-Oxotetracosapentaenoyl-CoA (R07953, EC 2.3.1.16, 2.3.1.176). Catalysed by acetyl-CoA acyltransferase 1: 128163986; sterol carrier protein 2: 128166175, 128167253.

[Reaction sequence 15 (genes listed for only part of it)]
1) 4-Hydroxybenzoate + all-trans-Polyprenyl diphosphate <=> 4-Hydroxy-3-polyprenylbenzoate. all-trans-Polyprenyl diphosphate + 4-Hydroxybenzoate <=> 4-Hydroxy-3-polyprenylbenzoate + Diphosphate (R05000, EC 2.5.1.39). Catalysed by 4-hydroxybenzoate polyprenyltransferase: 128158822.
2) 4-Hydroxy-3-polyprenylbenzoate <=> 3,4-Dihydroxy-5-polyprenylbenzoate. 4-Hydroxy-3-polyprenylbenzoate + 2 Reduced [2Fe-2S] ferredoxin + Oxygen + 2 H+ <=> 3,4-Dihydroxy-5-polyprenylbenzoate + 2 Oxidized [2Fe-2S] ferredoxin + H2O (R08770, EC 1.14.15.45). Catalysed by 4-hydroxy-3-polyprenylbenzoate 5-hydroxylase / 2-methoxy-6-polyprenylphenol 4-hydroxylase: 128175869.
3) 3,4-Dihydroxy-5-polyprenylbenzoate <=> 3-Methoxy-4-hydroxy-5-polyprenylbenzoate. 3,4-Dihydroxy-5-polyprenylbenzoate + S-Adenosyl-L-methionine <=> 3-Methoxy-4-hydroxy-5-polyprenylbenzoate + S-Adenosyl-L-homocysteine (R08771, EC 2.1.1.114). Catalysed by polyprenyldihydroxybenzoate methyltransferase / 3-demethylubiquinol 3-O-methyltransferase: 128183458.
4) 3-Methoxy-4-hydroxy-5-polyprenylbenzoate <=> 2-Polyprenyl-6-methoxyphenol. 3-Methoxy-4-hydroxy-5-polyprenylbenzoate <=> 2-Polyprenyl-6-methoxyphenol + CO2 (R08772, EC 4.1.1.130). Catalysed by 4-hydroxy-3-methoxy-5-polyprenylbenzoate decarboxylase: 128155429.
5) 2-Polyprenyl-6-methoxyphenol <=> 2-Methoxy-6-all-trans-polyprenyl-1,4-benzoquinol. 2-Polyprenyl-6-methoxyphenol + 2 Reduced [2Fe-2S] ferredoxin + Oxygen + 2 H+ <=> 2-Methoxy-6-all-trans-polyprenyl-1,4-benzoquinol + 2 Oxidized [2Fe-2S] ferredoxin + H2O (R13426, EC 1.14.15.46). Catalysed by 4-hydroxy-3-polyprenylbenzoate 5-hydroxylase / 2-methoxy-6-polyprenylphenol 4-hydroxylase: 128175869.
6) 2-Methoxy-6-all-trans-polyprenyl-1,4-benzoquinol <=> 5-Methoxy-2-methyl-3-(all-trans-polyprenyl)benzene-1,4-diol. S-Adenosyl-L-methionine + 2-Methoxy-6-all-trans-polyprenyl-1,4-benzoquinol <=> S-Adenosyl-L-homocysteine + 5-Methoxy-2-methyl-3-(all-trans-polyprenyl)benzene-1,4-diol (R09737, EC 2.1.1.201). Catalysed by 2-methoxy-6-polyprenyl-1,4-benzoquinol methylase: 128186775.
7) 5-Methoxy-2-methyl-3-(all-trans-polyprenyl)benzene-1,4-diol => 2-Polyprenyl-3-methyl-6-methoxy-1,4-benzoquinone. Reaction R13456. No gene is listed for this step.
8) 2-Polyprenyl-3-methyl-6-methoxy-1,4-benzoquinone <=> 2-Polyprenyl-3-methyl-5-hydroxy-6-methoxy-1,4-benzoquinone. 2-Polyprenyl-3-methyl-6-methoxy-1,4-benzoquinone + NADH + Oxygen <=> 2-Polyprenyl-3-methyl-5-hydroxy-6-methoxy-1,4-benzoquinone + NAD+ + H2O (R13408, EC 1.14.13.253). Catalysed by 3-demethoxyubiquinone 3-hydroxylase (NADH): 128166156.
9) 2-Polyprenyl-3-methyl-5-hydroxy-6-methoxy-1,4-benzoquinone <=> Ubiquinone. 2-Polyprenyl-3-methyl-5-hydroxy-6-methoxy-1,4-benzoquinone + S-Adenosyl-L-methionine <=> Ubiquinone + S-Adenosyl-L-homocysteine (R08781, EC 2.1.1.64). Catalysed by polyprenyldihydroxybenzoate methyltransferase / 3-demethylubiquinol 3-O-methyltransferase: 128183458.

[Reaction sequence 16]
1) Uracil <=> 5,6-Dihydrouracil. 5,6-Dihydrouracil + NADP+ <=> Uracil + NADPH + H+ (R00978, EC 1.3.1.2). Catalysed by dihydropyrimidine dehydrogenase (NADP+): 128165909.
2) 5,6-Dihydrouracil <=> 3-Ureidopropionate. 5,6-Dihydrouracil + H2O <=> 3-Ureidopropionate (R02269, EC 3.5.2.2). Catalysed by dihydropyrimidinase: 128161948.
3) 3-Ureidopropionate <=> beta-Alanine. 3-Ureidopropionate + H2O <=> beta-Alanine + CO2 + Ammonia (R00905, EC 3.5.1.6). Catalysed by beta-ureidopropionase: 128186789.
4) New starting compound: Thymine <=> (R)-5,6-Dihydrothymine. (R)-5,6-Dihydrothymine + NADP+ <=> Thymine + NADPH + H+ (R01415, EC 1.3.1.2). Catalysed by dihydropyrimidine dehydrogenase (NADP+): 128165909.
5) (R)-5,6-Dihydrothymine <=> (R)-3-Ureidoisobutyrate. (R)-5,6-Dihydrothymine + H2O <=> (R)-3-Ureidoisobutyrate (R03055, EC 3.5.2.2). Catalysed by dihydropyrimidinase: 128161948.
6) (R)-3-Ureidoisobutyrate <=> (R)-3-Amino-2-methylpropanoate. (R)-3-Ureidoisobutyrate + H2O <=> (R)-3-Amino-2-methylpropanoate + CO2 + Ammonia (R04666, EC 3.5.1.6). Catalysed by beta-ureidopropionase: 128186789.

[Reaction sequence 17]
1) [Protein]-L-serine + UDP-N-acetyl-D-galactosamine <=> Tn antigen. UDP-N-acetyl-D-galactosamine + [Protein]-L-serine <=> UDP + Tn antigen (R05907, EC 2.4.1.41). Catalysed by polypeptide N-acetylgalactosaminyltransferase: 128155788, 128162456, 128163416, 128163417, 128163740, 128163841, 128164144, 128167741, 128176504, 128176607, 128178513, 128178653, 128193256.
2) Tn antigen <=> Thomsen-Friedenreich antigen. UDP-D-galactose + Tn antigen <=> UDP + Thomsen-Friedenreich antigen (R05908, EC 2.4.1.122). Catalysed by glycoprotein-N-acetylgalactosamine 3-beta-galactosyltransferase: 128159486, 128162868, 128162869, 128164289, 128167374, 128168215, 128179915.
3) Thomsen-Friedenreich antigen <=> (Gal)1 (GalNAc)1 (GlcNAc)1 (Ser/Thr)1. UDP-N-acetyl-D-glucosamine + Thomsen-Friedenreich antigen <=> UDP + G00025 (R05912, EC 2.4.1.102). Catalysed by beta-1,3-galactosyl-O-glycosyl-glycoprotein beta-1,6-N-acetylglucosaminyltransferase: 128155415, 128157006, 128157257, 128164074, 128183731, 128183732, 128183733, 128183734, 128183744, 128185086, 128185692, 128185699, 128185775, 128188668, 128188836; N-acetylglucosaminyltransferase 3, mucin type: 128157833, 128157842, 128157935, 128164505.
4) From the product of step 1: Tn antigen <=> (GalNAc)1 (GlcNAc)1 (Ser/Thr)1. UDP-N-acetyl-D-glucosamine + Tn antigen <=> UDP + G00028 (R05909, EC 2.4.1.147). Catalysed by acetylgalactosaminyl-O-glycosyl-glycoprotein beta-1,3-N-acetylglucosaminyltransferase: 128182086.
5) (GalNAc)1 (GlcNAc)1 (Ser/Thr)1 <=> (GalNAc)1 (GlcNAc)2 (Ser/Thr)1. UDP-N-acetyl-D-glucosamine + G00028 <=> UDP + G00029 (R05915, EC 2.4.1.148). Catalysed by N-acetylglucosaminyltransferase 3, mucin type: 128157833, 128157842, 128157935, 128164505.
6) From the product of step 1: Tn antigen <=> (GalNAc)1 (GlcNAc)1 (Ser/Thr)1. UDP-N-acetyl-D-glucosamine + Tn antigen <=> UDP + G00031 (R05910, EC 2.4.1.102). Catalysed by beta-1,3-galactosyl-O-glycosyl-glycoprotein beta-1,6-N-acetylglucosaminyltransferase: 128155415, 128157006, 128157257, 128164074, 128183731, 128183732, 128183733, 128183734, 128183744, 128185086, 128185692, 128185699, 128185775, 128188668, 128188836.

[Reaction sequence 18]
1) GTP <=> Formamidopyrimidine nucleoside triphosphate. GTP + H2O <=> Formamidopyrimidine nucleoside triphosphate (R00428, EC 3.5.4.16). Catalysed by GTP cyclohydrolase IA: 128177179.
2) Formamidopyrimidine nucleoside triphosphate <=> 2,5-Diaminopyrimidine nucleoside triphosphate. Formamidopyrimidine nucleoside triphosphate + H2O <=> 2,5-Diaminopyrimidine nucleoside triphosphate + Formate (R05046, EC 3.5.4.16). Catalysed by GTP cyclohydrolase IA: 128177179.
3) 2,5-Diaminopyrimidine nucleoside triphosphate <=> 2,5-Diamino-6-(5'-triphosphoryl-3',4'-trihydroxy-2'-oxopentyl)-amino-4-oxopyrimidine (R05048, EC 3.5.4.16). Catalysed by GTP cyclohydrolase IA: 128177179.
4) 2,5-Diamino-6-(5'-triphosphoryl-3',4'-trihydroxy-2'-oxopentyl)-amino-4-oxopyrimidine <=> 7,8-Dihydroneopterin 3'-triphosphate. 7,8-Dihydroneopterin 3'-triphosphate + H2O <=> 2,5-Diamino-6-(5'-triphosphoryl-3',4'-trihydroxy-2'-oxopentyl)-amino-4-oxopyrimidine (R04639, EC 3.5.4.16). Catalysed by GTP cyclohydrolase IA: 128177179.
5) 7,8-Dihydroneopterin 3'-triphosphate <=> 6-Pyruvoyltetrahydropterin. 7,8-Dihydroneopterin 3'-triphosphate <=> 6-Pyruvoyltetrahydropterin + Triphosphate (R04286, EC 4.2.3.12). Catalysed by 6-pyruvoyltetrahydropterin/6-carboxytetrahydropterin synthase: 128178783.
6) 6-Pyruvoyltetrahydropterin <=> Tetrahydrobiopterin. Tetrahydrobiopterin + 2 NADP+ <=> 6-Pyruvoyltetrahydropterin + 2 NADPH + 2 H+ (R08208, EC 1.1.1.153). Catalysed by sepiapterin reductase: 128179838.

[Reaction sequence 19]
1) UDP <=> dUDP. Reaction R02018 (128192082, 128165306), as in step 7 of reaction sequence 12.
2) dUDP <=> dUTP. Reaction R02331 (128157184, 128176757, 128180998, 128184036), as in step 8 of reaction sequence 12.
3) dUTP <=> dUMP. dUTP + H2O <=> dUMP + Diphosphate (R02100, EC 3.6.1.23). Catalysed by dUTP diphosphatase: 128160690, 128160719, 128160721.
4) dUMP <=> dTMP. dUMP + 5,10-Methylenetetrahydrofolate <=> Dihydrofolate + dTMP (R02101, EC 2.1.1.45). Catalysed by thymidylate synthase: 128184613.
5) dTMP <=> dTDP. ATP + dTMP <=> ADP + dTDP (R02094, EC 2.7.4.9). Catalysed by dTMP kinase: 128179616.
6) dTDP <=> dTTP. ATP + dTDP <=> ADP + dTTP (R02093, EC 2.7.4.6). Catalysed by nucleoside-diphosphate kinase: 128157184, 128176757, 128180998; adenylate/nucleoside-diphosphate kinase: 128184036.

[Reaction sequence 20]
1) UMP <=> UDP. ATP + UMP <=> ADP + UDP (R00158, EC 2.7.4.14). Catalysed by UMP-CMP kinase: 128165535; UMP-CMP kinase 2, mitochondrial: 128162918.

The pathway described above: Metabolic pathways - Magallana angulata (Portugese oyster)
KEGG pathway canu01100
